One subsystem of GCA_013304445.1 (dienerlab/2026_strain_course), a genome-scale metabolic model of an organism or community that the file does not name: 3 reactions and 1 gene.

1. ATP:L-homoserine O-phosphotransferase, EC 2.7.1.39
   ATP + L-Homoserine → H+ + ADP + O-Phospho-L-homoserine  (cytosol)

2. O-phospho-L-homoserine phosphate-lyase (adding water;L-threonine-forming), EC 4.2.3.1
   H2O + O-Phospho-L-homoserine ⇌ Phosphate + L-Threonine  (cytosol)
   Genes: JAAITA010000016_1_39

3. O-Phospho-4-hydroxy-L-threonine phospho-lyase (adding water), EC 4.2.3.1
   H2O + 4-(Phosphonooxy)-threonine ⇌ Phosphate + 4-Hydroxy-L-threonine  (cytosol)
   Genes: JAAITA010000016_1_39

Subsystem: L-threonine biosynthesis